Path2Models BMID000000142250: Nitrogen metabolism
Organism: Escherichia coli O55:H7 str. RM12579
19 reactions and 27 genes.
The model assigns no subsystems; reactions are grouped by the KEGG pathway of their KEGG reaction, so a group may be only a fragment of its pathway. Arrows are two-way because the pipeline did not curate directions.

1. L-Glutamate:ammonia ligase (ADP-forming) (MNXR32767_i), EC 6.3.1.2
   H(+) + L-glutamine zwitterion + ADP + phosphate <=> NH4(+) + ATP + L-glutamate  (intracellular)
   Genes: ECO55CA74_22365 or ECO55CA74_02915 or ECO55CA74_09260
   KEGG R00253

2. L-Glutamate:NADP+ oxidoreductase (transaminating) (MNXR31609_i), EC 1.4.1.13
   H(+) + 2-oxoglutarate + L-glutamine zwitterion + NADPH <=> NADP(+) + 2 L-glutamate  (intracellular)
   Genes: ECO55CA74_18790 or ECO55CA74_18795 or ECO55CA74_10605 or ECO55CA74_04055
   KEGG R00114

3. L-glutamate:NAD+ oxidoreductase (transaminating) (MNXR31608_i), EC 1.4.1.14
   H(+) + NADH(2-) + 2-oxoglutarate + L-glutamine zwitterion <=> NAD(+) + 2 L-glutamate  (intracellular)
   Genes: ECO55CA74_18790 or ECO55CA74_18795 or ECO55CA74_10605 or ECO55CA74_04055
   KEGG R00093

4. L-Glutamate:NADP+ oxidoreductase (deaminating) (MNXR33333_i), EC 1.4.1.13, 1.4.1.2, 1.4.1.3, 1.4.1.4
   H2O + NADP(+) + L-glutamate <=> H(+) + NH4(+) + 2-oxoglutarate + NADPH  (intracellular)
   Genes: ECO55CA74_10605 or ECO55CA74_18790 or ECO55CA74_18795
   KEGG R00248

5. L-glutamate:NAD+ oxidoreductase (deaminating) (MNXR32818_i), EC 1.4.1.2, 1.4.1.3, 1.4.1.4
   H2O + NAD(+) + L-glutamate <=> H(+) + NADH(2-) + NH4(+) + 2-oxoglutarate  (intracellular)
   Genes: ECO55CA74_10605 or ECO55CA74_18790 or ECO55CA74_18795
   KEGG R00243

6. NIRBD-RXN.c (MNXR55793_i), EC 1.6.6.-, 1.7.1.4
   5 H(+) + 3 NADH(2-) + nitrite <=> NH4(+) + 2 H2O + 3 NAD(+)  (intracellular)
   Genes: ECO55CA74_19430 or ECO55CA74_19435 or ECO55CA74_23445
   KEGG R00787

7. nitrite:NAD+ oxidoreductase (MNXR10236_i), EC 1.17.3.2, 1.7.1.1, 1.7.1.2
   H(+) + NADH(2-) + nitrate <=> nitrite + H2O + NAD(+)  (intracellular)
   Genes: ECO55CA74_07300 or ECO55CA74_07305 or ECO55CA74_07310 or ECO55CA74_07315 or ECO55CA74_08940 or ECO55CA74_08945 or ECO55CA74_08950 or ECO55CA74_08955 or ECO55CA74_13570 or ECO55CA74_13585
   KEGG R00794

8. nitrite:acceptor oxidoreductase (MNXR56726_i), EC 1.7.99.4
   nitrite + H2O + an oxidized electron acceptor <=> nitrate + AH2  (intracellular)
   Genes: ECO55CA74_07300 or ECO55CA74_07305 or ECO55CA74_07310 or ECO55CA74_07315 or ECO55CA74_08940 or ECO55CA74_08945 or ECO55CA74_08950 or ECO55CA74_08955 or ECO55CA74_13570 or ECO55CA74_13585
   KEGG R00798

9. nitrite:ferredoxin oxidoreductase (MNXR7602_i), EC 1.7.7.2
   nitrite + 2 oxidized ferredoxin + H2O <=> 2 reduced ferredoxin + nitrate  (intracellular)
   Genes: ECO55CA74_07300 or ECO55CA74_07305 or ECO55CA74_07310 or ECO55CA74_07315 or ECO55CA74_08940 or ECO55CA74_08945 or ECO55CA74_08950 or ECO55CA74_08955 or ECO55CA74_13570 or ECO55CA74_13585
   KEGG R00791

10. reduced ferredoxin:dinitrogen oxidoreductase (ATP-hydrolysing) (MNXR56267_i), EC 1.18.6.1
   8 H(+) + 8 reduced ferredoxin + 16 H2O + 16 ATP + dinitrogen <=> 2 NH4(+) + 8 oxidized ferredoxin + 16 ADP + 16 phosphate + H2  (intracellular)
   Genes: ECO55CA74_04105
   KEGG R05185

11. Ammonia:ferredoxin oxidoreductase (MNXR56716_i), EC 1.7.7.1
   7 H(+) + nitrite + 6 reduced ferredoxin <=> NH4(+) + 6 oxidized ferredoxin + 2 H2O  (intracellular)
   Genes: ECO55CA74_19430 or ECO55CA74_19435 or ECO55CA74_23445
   KEGG R00790

12. ammonia:ferricytochrome-c oxidoreductase (MNXR16264_i), EC 1.7.2.2
   6 H(+) + nitrite + 6 ferrocytochrome c <=> NH4(+) + 2 H2O + 6 ferricytochrome c  (intracellular)
   Genes: ECO55CA74_23445 or ECO55CA74_19430 or ECO55CA74_19435
   KEGG R05712

13. Nitrite reductase (NAD(P)H) (MNXR55794_i), EC 1.7.1.4
   5 H(+) + nitrite + 3 NADPH <=> NH4(+) + 2 H2O + 3 NADP(+)  (intracellular)
   Genes: ECO55CA74_19430 or ECO55CA74_19435 or ECO55CA74_23445
   KEGG R00789

14. nitrite:NADP+ oxidoreductase (MNXR6576_i), EC 1.7.1.1, 1.7.1.2, 1.7.1.3
   H(+) + nitrate + NADPH <=> nitrite + H2O + NADP(+)  (intracellular)
   Genes: ECO55CA74_07300 or ECO55CA74_07305 or ECO55CA74_07310 or ECO55CA74_07315 or ECO55CA74_08940 or ECO55CA74_08945 or ECO55CA74_08950 or ECO55CA74_08955 or ECO55CA74_13570 or ECO55CA74_13585
   KEGG R00796

15. Reduced flavodoxin:dinitrogen oxidoreductase (ATP-hydrolysing) (MNXR59798_i), EC 1.19.6.1
   H2O + ATP + 6 a reduced flavodoxin + dinitrogen <=> 2 NH4(+) + 6 an oxidized flavodoxin + ADP + phosphate  (intracellular)
   Genes: ECO55CA74_04105
   KEGG R05186

16. Carbon-dioxide:ammonia ligase (ADP-forming,carbamate-phosphorylating) (MNXR6370_i), EC 6.3.4.16
   3 H(+) + carbamoyl phosphate(2-) + 2 ADP + phosphate <=> CO(2) + NH4(+) + H2O + 2 ATP  (intracellular)
   Genes: ECO55CA74_02045 or ECO55CA74_03130 or ECO55CA74_16815
   KEGG R00149

17. carbonate hydro-lyase (carbon-dioxide-forming) (MNXR2856_i), EC 1.6.5.4, 4.2.1.1
   H(+) + bicarbonate <=> CO(2) + H2O  (intracellular)
   Genes: ECO55CA74_00620 or ECO55CA74_02160
   KEGG R00132, R10092

18. Cyanate C-N-lyase (MNXR8787_i), EC 4.2.1.104
   H(+) + CO(2) + carbamate <=> H(+) + isocyanic acid + bicarbonate  (intracellular)
   Genes: ECO55CA74_02165
   KEGG R03546

19. ATP:carbamate phosphotransferase (MNXR5992_i), EC 2.7.2.2, 6.3.4.16
   ATP + carbamate <=> carbamoyl phosphate(2-) + ADP  (intracellular)
   Genes: ECO55CA74_02045 or ECO55CA74_03130 or ECO55CA74_16815
   KEGG R01395

Genes: ECO55CA74_18790, ECO55CA74_18795, ECO55CA74_10605, ECO55CA74_04055, ECO55CA74_22365, ECO55CA74_02915, ECO55CA74_09260, ECO55CA74_07300, ECO55CA74_07305, ECO55CA74_07310, ECO55CA74_07315, ECO55CA74_08940, ECO55CA74_08945, ECO55CA74_08950, ECO55CA74_08955, ECO55CA74_13570, ECO55CA74_13585, ECO55CA74_23445, ECO55CA74_19430, ECO55CA74_19435, ECO55CA74_00620, ECO55CA74_02160, ECO55CA74_02165, ECO55CA74_02045, ECO55CA74_03130, ECO55CA74_16815, ECO55CA74_04105